# Cardiolipin Biosynthesis CL(i-13:0/15:0/i-24:0/a-25:0) (SMP0680715)

Organism: Rattus norvegicus
Category: Metabolite Pathway / Metabolic
Propagated by homology from SMP0232943

## Summary
Cardiolipin (CL) is an important component of the inner mitochondrial membrane where it constitutes about 20% of the total lipid composition. It is essential for the optimal function of numerous enzymes that are involved in mitochondrial energy metabolism (Wikipedia). Cardiolipin biosynthesis occurs mainly in the mitochondria, but there also exists an alternative synthesis route for CDP-diacylglycerol that takes place in the endoplasmic reticulum. This second route may supplement this pathway. All membrane-localized enzymes are coloured dark green in the image. First, dihydroxyacetone phosphate (or glycerone phosphate) from glycolysis is used by the cytosolic enzyme glycerol-3-phosphate dehydrogenase [NAD(+)] to synthesize sn-glycerol 3-phosphate. Second, the mitochondrial outer membrane enzyme glycerol-3-phosphate acyltransferase esterifies an acyl-group to the sn-1 position of sn-glycerol 3-phosphate to form 1-acyl-sn-glycerol 3-phosphate (lysophosphatidic acid or LPA). Third, the enzyme 1-acyl-sn-glycerol-3-phosphate acyltransferase converts LPA into phosphatidic acid (PA or 1,2-diacyl-sn-glycerol 3-phosphate) by esterifying an acyl-group to the sn-2 position of the glycerol backbone. PA is then transferred to the inner mitochondrial membrane to continue cardiolipin synthesis. Fourth, magnesium-dependent phosphatidate cytidylyltransferase catalyzes the conversion of PA into CDP-diacylglycerol. Fifth, CDP-diacylglycerol--glycerol-3-phosphate 3-phosphatidyltransferase synthesizes phosphatidylglycerophosphate (PGP). Sixth, phosphatidylglycerophosphatase and protein-tyrosine phosphatase dephosphorylates PGP to form phosphatidylglycerol (PG). Last, cardiolipin synthase catalyzes the synthesis of cardiolipin by transferring a phosphatidyl group from a second CDP-diacylglycerol to PG. It requires a divalent metal cation cofactor.

## References
PMID 15057822, PMID 22673903, PMID 15489334, PMID 15632090